One subsystem of AGORA2 Staphylococcus aureus M1544, a genome-scale metabolic model of Staphylococcus aureus M1544, version 2.01: 11 reactions and 12 genes.

1. adenylsuccinate lyase, EC 4.3.2.2
   N6-(1,2-Dicarboxyethyl)-AMP <=> AMP + Fumarate  (cytosol)
   Genes: UEK_RS16770
   Rhea 16856; KEGG R01083; MetaNetX MNXR95493

2. adenylosuccinate lyase, EC 4.3.2.2
   (S)-2-[5-Amino-1-(5-phospho-D-ribosyl)imidazole-4-carboxamido]succinate <=> 5-Amino-1-(5-Phospho-D-ribosyl)imidazole-4-carboxamide + Fumarate  (cytosol)
   Genes: UEK_RS16770
   MetaNetX MNXR95494

3. Phosphoribosylaminoimidazolecarboxamide Formyltransferase, EC 2.1.2.3
   10-Formyltetrahydrofolate + 5-Amino-1-(5-Phospho-D-ribosyl)imidazole-4-carboxamide <=> 5-Formamido-1-(5-phospho-D-ribosyl)imidazole-4-carboxamide + 5,6,7,8-Tetrahydrofolate  (cytosol)
   Genes: 1158502.3.1033_12.peg
   Rhea 22195; KEGG R04560; MetaNetX MNXR95639

4. IMP Cyclohydrolase, EC 2.1.2.3, 3.5.4.10
   H2O + IMP <=> 5-Formamido-1-(5-phospho-D-ribosyl)imidazole-4-carboxamide  (cytosol)
   Genes: 1158502.3.1033_12.peg
   Rhea 18448; KEGG R01127; MetaNetX MNXR100783

5. Glutamine Phosphoribosyldiphosphate Amidotransferase, EC 2.4.2.14
   L-glutamine + H2O + 5-Phospho-alpha-D-ribose 1-diphosphate => L-glutamate + Diphosphate + 5-Phospho-beta-D-ribosylamine  (cytosol)
   Genes: 1158502.3.1030.peg
   Rhea 14908; KEGG R01072; MetaNetX MNXR100287

6. phosphoribosylglycinamide synthetase, EC 6.3.4.13
   ATP + Glycine + 5-Phospho-beta-D-ribosylamine => ADP + N1-(5-Phospho-D-ribosyl)glycinamide + H+ + phosphate  (cytosol)
   Genes: 1158502.3.1034.peg
   MetaNetX MNXR69784

7. phosphoribosylglycinamide formyltransferase, irreversible, EC 2.1.2.2
   10-Formyltetrahydrofolate + N1-(5-Phospho-D-ribosyl)glycinamide => N2-Formyl-N1-(5-phospho-D-ribosyl)glycinamide + H+ + 5,6,7,8-Tetrahydrofolate  (cytosol)
   Genes: 1158502.3.1032_3.peg
   MetaNetX MNXR2551

8. Phosphoribosylformylglycinamidine Synthase, EC 6.3.5.3
   ATP + N2-Formyl-N1-(5-phospho-D-ribosyl)glycinamide + L-glutamine + H2O => ADP + 2-(Formamido)-N1-(5-phospho-D-ribosyl)acetamidine + L-glutamate + H+ + phosphate  (cytosol)
   Genes: 1158502.3.1027_7.peg or 1158502.3.1028_6.peg or 1158502.3.1029_5.peg
   MetaNetX MNXR103165

9. phosphoribosylaminoimidazole synthase, EC 6.3.3.1
   ATP + 2-(Formamido)-N1-(5-phospho-D-ribosyl)acetamidine => ADP + 5-amino-1-(5-phospho-D-ribosyl)imidazole + 2 H+ + phosphate  (cytosol)
   Genes: 1158502.3.1031_8.peg
   MetaNetX MNXR103157

10. Phosphoribosylaminoimidazole carboxylase, EC 4.1.1.21
   5-amino-1-(5-phospho-D-ribosyl)imidazole + ATP + Bicarbonate => 5-amino-1-(5-phospho-D-ribosyl)imidazole-4-carboxylate + ADP + H+ + phosphate  (cytosol)
   Genes: 1158502.3.1024_22.peg or 1158502.3.1025_15.peg
   MetaNetX MNXR79878

11. phosphoribosylaminoimidazolesuccinocarboxamide synthase, EC 6.3.2.6
   5-amino-1-(5-phospho-D-ribosyl)imidazole-4-carboxylate + L-aspartate + ATP => (S)-2-[5-Amino-1-(5-phospho-D-ribosyl)imidazole-4-carboxamido]succinate + ADP + H+ + phosphate  (cytosol)
   Genes: 1158502.3.1026_10.peg
   MetaNetX MNXR103158

Subsystem: Purine synthesis